One subsystem of Pseudomonas putida KT2440 (brsynth/rptools), a genome-scale metabolic model of Pseudomonas putida KT2440: 3 reactions and 4 genes.

1. R2460D271, EC 4.2.1.150, 4.2.1.17, 4.2.1.55
   H2O + (2E)-butenoyl-CoA ⇌ (3S)-hydroxybutanoyl-CoA  (cytoplasm)
   Genes: FADB_PSEPK or Q88KS2_PSEPK

2. RDE884053, EC 1.1.1.35
   (3S)-hydroxybutanoyl-CoA + NAD(+) → H(+) + NADH + acetoacetyl-CoA  (cytoplasm)
   Genes: FADB_PSEPK or Q88KS5_PSEPK

3. RFE00B6AA, EC 1.1.1.30
   H(+) + NADH + acetoacetate ⇌ (R)-3-hydroxybutanoate + NAD(+)  (cytoplasm)
   Genes: Q88IC6_PSEPK

Subsystem: seed:Polyhydroxybutyrate metabolism/Polyhydroxybutyrate depolymerization